One subsystem of modelColonErrors (franciscozorrilla/Chalmers-iGEM2018), a genome-scale metabolic model of an organism or community that the file does not name: 42 reactions.

1. HMR_4521, EC 3.1.3.9
   glucose-6-phosphate + H2O -> glucose + Pi  (endoplasmic reticulum)

2. HMR_4137, EC 1.2.4.1, 2.3.1.12, 1.8.1.4, 1.2.1.51
   CoA + NAD+ + pyruvate -> acetyl-CoA + CO2 + H+ + NADH  (mitochondria)

3. HMR_3905, EC 1.1.1.1
   ethanol + NAD+ -> acetaldehyde + H+ + NADH  (cytosol)

4. HMR_4283, EC 1.2.1.5
   acetaldehyde + H2O + NADP+ <-> acetate + H+ + NADPH  (cytosol)

5. HMR_4097, EC 6.2.1.1
   acetate + ATP + CoA -> acetyl-CoA + AMP + PPi  (cytosol)

6. HMR_4133, EC 6.2.1.1
   acetate + ATP -> acetyl adenylate + PPi  (cytosol)

7. HMR_4108, EC 6.2.1.1
   acetyl adenylate + CoA -> acetyl-CoA + AMP  (cytosol)

8. HMR_3907, EC 1.1.1.2
   ethanol + NADP+ -> acetaldehyde + H+ + NADPH  (cytosol)

9. HMR_8360, EC 1.11.1.6
   ethanol + H2O2 -> acetaldehyde + 2 H2O  (peroxisome)

10. HMR_8357, EC 1.2.1.3
   acetaldehyde + H2O + NAD+ -> acetate + H+ + NADH  (mitochondria)

11. HMR_4099, EC 6.2.1.1
   acetate + ATP + CoA -> acetyl-CoA + AMP + PPi  (mitochondria)

12. HMR_4360, EC 1.2.1.49
   H2O + methylglyoxal + NADP+ -> H+ + NADPH + pyruvate  (cytosol)

13. HMR_4388, EC 1.1.1.27
   H+ + NADH + pyruvate <-> L-lactate + NAD+  (cytosol)

14. HMR_6410, EC 1.2.4.1
   lipoamide + pyruvate -> CO2 + S-acetyldihydrolipoamide  (mitochondria)

15. HMR_6412, EC 2.3.1.12
   CoA + S-acetyldihydrolipoamide -> acetyl-CoA + dihydrolipoamide  (mitochondria)

16. HMR_4396, EC 5.4.2.2, 5.4.2.5, 5.4.2.6, 5.2.2.2
   glucose-1-phosphate <-> glucose-6-phosphate  (cytosol)

17. HMR_4381, EC 5.3.1.9
   glucose-6-phosphate <-> fructose-6-phosphate  (cytosol)

18. HMR_4379, EC 2.7.1.11
   ATP + fructose-6-phosphate -> ADP + fructose-1,6-bisphosphate  (cytosol)

19. HMR_4377, EC 3.1.3.11
   fructose-1,6-bisphosphate + H2O -> fructose-6-phosphate + Pi  (cytosol)

20. HMR_4301, EC 2.7.1.11
   fructose-6-phosphate + UTP -> fructose-1,6-bisphosphate + UDP  (cytosol)

21. HMR_4375, EC 4.1.2.13
   fructose-1,6-bisphosphate <-> DHAP + GAP  (cytosol)

22. HMR_4391, EC 5.3.1.1
   DHAP <-> GAP  (cytosol)

23. HMR_4373, EC 1.2.1.12
   GAP + NAD+ + Pi <-> 1,3-bisphospho-D-glycerate + H+ + NADH  (cytosol)

24. HMR_4368, EC 2.7.2.3
   1,3-bisphospho-D-glycerate + ADP <-> 3-phospho-D-glycerate + ATP  (cytosol)

25. HMR_4365, EC 5.4.2.1, 5.4.2.4
   3-phospho-D-glycerate <-> 2-phospho-D-glycerate  (cytosol)

26. HMR_4363, EC 4.2.1.11
   2-phospho-D-glycerate <-> H2O + PEP  (cytosol)

27. HMR_4358, EC 2.7.1.40
   ADP + PEP -> ATP + pyruvate  (cytosol)

28. HMR_4210, EC 2.7.1.40
   PEP + UDP -> pyruvate + UTP  (cytosol)

29. HMR_4193, EC 2.7.1.40
   CDP + PEP -> CTP + pyruvate  (cytosol)

30. HMR_4171, EC 2.7.1.40
   GDP + PEP -> GTP + pyruvate  (cytosol)

31. HMR_4421, EC 2.7.1.40
   dADP + PEP -> dATP + pyruvate  (cytosol)

32. HMR_4573, EC 2.7.1.40
   dGDP + PEP -> dGTP + pyruvate  (cytosol)

33. HMR_6627, EC 2.7.1.40
   dTDP + PEP -> dTTP + pyruvate  (cytosol)

34. HMR_4370, EC 3.6.1.7
   1,3-bisphospho-D-glycerate + H2O -> 3-phospho-D-glycerate + Pi  (cytosol)

35. HMR_4371, EC 5.4.2.1, 5.4.2.4
   1,3-bisphospho-D-glycerate -> 2,3-bisphospho-D-glycerate  (cytosol)

36. HMR_4372, EC 3.1.3.13
   2,3-bisphospho-D-glycerate + H2O -> 3-phospho-D-glycerate + Pi  (cytosol)

37. Beta-D-Glucose 6-Phosphate Ketol-Isomerase, EC 5.3.1.9
   beta-D-glucose-6-phosphate <-> fructose-6-phosphate  (cytosol)

38. Alpha-D-Glucose 6-Phosphate Ketol-Isomerase, EC 5.3.1.9
   beta-D-glucose-6-phosphate <-> glucose-6-phosphate  (cytosol)

39. HMR_7745, EC 5.1.3.3
   beta-D-glucose <-> glucose  (cytosol)

40. HMR_4394, EC 2.7.1.1, 2.7.1.2, 2.7.1.147
   ATP + glucose -> ADP + glucose-6-phosphate  (cytosol)

41. HMR_7746, EC 2.7.1.1, 2.7.1.2
   ATP + beta-D-glucose -> ADP + beta-D-glucose-6-phosphate  (cytosol)

42. HMR_7747, EC 2.7.1.147
   ADP + beta-D-glucose -> AMP + beta-D-glucose-6-phosphate  (cytosol)

Subsystem: Glycolysis / Gluconeogenesis